KBase model GCF_000021285.1: Reactions with no subsystem (part 1 of 2)
Organism: Thermosipho africanus TCF52B
186 reactions and 147 genes.

1. anteisoheptadecanoyl-lipoteichoic acid synthesis (n=24), linked, N-acetylglucosamine substituted, EC 2.7.8.-
   24 UDP-N-acetylglucosamine + Anteisoheptadecanoyllipoteichoic acid (n=24), linked, unsubstituted ⇌ 24 UDP + Anteisoheptadecanoyllipoteichoic acid (n=24), linked, N-acetyl-D-glucosamine  (cytosol)
   Genes: THA_RS04570 and THA_RS02970 and THA_RS02990

2. [Acyl-carrier-protein] acetyltransferase
   CoA + Myristoyl-ACP ⇌ Myristoyl-CoA + ACP  (cytosol)
   Genes: THA_RS09040

3. myristoyl-glycerol-3-phosphate O-acyltransferase, EC 2.3.1.15
   Glycerol-3-phosphate + Myristoyl-CoA → CoA + 1-tetradecanoyl-sn-glycerol 3-phosphate  (cytosol)
   Genes: THA_RS04735 and THA_RS04115

4. myristoyl-1-acylglycerol-3-phosphate O-acyltransferase, EC 2.3.1.51
   H+ + Myristoyl-CoA + 1-tetradecanoyl-sn-glycerol 3-phosphate → CoA + 1,2-ditetradecanoyl-sn-glycerol 3-phosphate  (cytosol)
   Genes: THA_RS07555 and THA_RS01835

5. stearyl-ACP:[acyl-carrier-protein] transferase, EC 2.3.1.3
   CoA + H+ + Octodecanoyl-ACP ⇌ strcoa + ACP  (cytosol)
   Genes: THA_RS09040

6. stearoyl-1-acylglycerol-3-phosphate O-acyltransferase, EC 2.3.1.51
   H+ + strcoa + 1-octadecanoyl-sn-glycerol 3-phosphate → CoA + 1,2-dioctadecanoyl-sn-glycerol 3-phosphate  (cytosol)
   Genes: THA_RS07555 and THA_RS01835

7. 13-methyl-tetra-decanoyl-ACP:[acyl-carrier-protein] transferase, EC 2.3.1.0
   CoA + 2 H+ + 13-methyl-tetra-decanoyl-ACP ⇌ fa3coa + ACP  (cytosol)
   Genes: THA_RS09040

8. isopentadecanoyl-glycerol-3-phosphate O-acyltransferase, EC 2.3.1.15
   Glycerol-3-phosphate + fa3coa → CoA + 1-isopentadecanoyl-sn-glycerol 3-phosphate  (cytosol)
   Genes: THA_RS04115 and THA_RS04735

9. isopentadecanoyl-1-acylglycerol-3-phosphate O-acyltransferase, EC 2.3.1.51
   fa3coa + 1-isopentadecanoyl-sn-glycerol 3-phosphate → CoA + H+ + 1,2-diisopentadecanoyl-sn-glycerol 3-phosphate  (cytosol)
   Genes: THA_RS07555 and THA_RS01835

10. isopentadecanoyl-Diacylglycerol kinase, EC 2.7.1.107
   ATP + 1,2-Diisopentadecanoyl-sn-glycerol ⇌ ADP + 1,2-diisopentadecanoyl-sn-glycerol 3-phosphate  (cytosol)
   Genes: THA_RS00470

11. isopentadecanoyl-phosphatidate cytidylyltransferase, EC 2.7.7.41
   CTP + 1,2-diisopentadecanoyl-sn-glycerol 3-phosphate ⇌ PPi + H+ + CDP-1,2-diisopentadecanoylglycerol  (cytosol)
   Genes: THA_RS08165

12. isopentadecanoyl-CDPdiacylglycerol:sn-glycerol-3-phosphate 3-phosphatidyltransferase, EC 2.7.8.5
   Glycerol-3-phosphate + CDP-1,2-diisopentadecanoylglycerol ⇌ CMP + Diisopentadecanoylphosphatidylglycerophosphate  (cytosol)
   Genes: THA_RS07355

13. 2-methylbutanoyl-CoA:[acyl-carrier-protein] transferase, EC 2.3.1.0
   2-Methylbutyryl-CoA + ACP ⇌ CoA + H+ + 2-methylbutyryl-ACP  (cytosol)
   Genes: THA_RS09040

14. 4-methyl-3-oxo-hexanoyl-ACP:malonyl-[acyl-carrier-protein] C-acyltransferase (decarboxylating), EC 2.3.1.0
   Malonyl-acyl-carrierprotein- + 2-methylbutyryl-ACP → CO2 + ACP + 4-methyl-3-oxo-hexanoyl-ACP  (cytosol)
   Genes: THA_RS09020

15. 2-methylpropionyl-CoA:[acyl-carrier-protein] transferase, EC 2.3.1.0
   Isobutyryl-CoA + ACP ⇌ CoA + H+ + isobutyryl-ACP  (cytosol)
   Genes: THA_RS09040

16. 2-methylpropionyl-ACP:malonyl-[acyl-carrier-protein] C-acyltransferase (decarboxylating), EC 2.3.1.0
   Malonyl-acyl-carrierprotein- + isobutyryl-ACP → CO2 + ACP + 4-methyl-3-oxo-pentanoyl-ACP  (cytosol)
   Genes: THA_RS09020

17. 14-methyl-hexa-decanoyl-ACP:[acyl-carrier-protein] transferase, EC 2.3.1.0
   CoA + 2 H+ + 14-methyl-hexa-decanoyl-ACP ⇌ fa12coa + ACP  (cytosol)
   Genes: THA_RS09040

18. anteisoheptadecanoyl-1-acylglycerol-3-phosphate O-acyltransferase, EC 2.3.1.51
   fa12coa + 1-anteisoheptadecanoyl-sn-glycerol 3-phosphate → CoA + H+ + 1,2-dianteisoheptadecanoyl-sn-glycerol 3-phosphate  (cytosol)
   Genes: THA_RS07555 and THA_RS01835

19. anteisoheptadecanoyl-Diacylglycerol kinase, EC 2.7.1.107
   ATP + 1,2-Dianteisoheptadecanoyl-sn-glycerol ⇌ ADP + 1,2-dianteisoheptadecanoyl-sn-glycerol 3-phosphate  (cytosol)
   Genes: THA_RS00470

20. anteisoheptadecanoyl-phosphatidate cytidylyltransferase, EC 2.7.7.41
   CTP + 1,2-dianteisoheptadecanoyl-sn-glycerol 3-phosphate ⇌ PPi + H+ + CDP-1,2-dianteisoheptadecanoylglycerol  (cytosol)
   Genes: THA_RS08165

21. anteisoheptadecanoyl-CDPdiacylglycerol:sn-glycerol-3-phosphate 3-phosphatidyltransferase, EC 2.7.8.5
   Glycerol-3-phosphate + CDP-1,2-dianteisoheptadecanoylglycerol ⇌ CMP + Dianteisoheptadecanoylphosphatidylglycerophosphate  (cytosol)
   Genes: THA_RS07355

22. anteisoheptadecanoyl-Phosphatidylglycerophosphate phosphohydrolase, EC 3.1.3.27
   H2O + Dianteisoheptadecanoylphosphatidylglycerophosphate → Phosphate + H+ + Dianteisoheptadecanoylphosphatidylglycerol  (cytosol)

23. anteisoheptadecanoyl-cardiolipin synthase
   2 Dianteisoheptadecanoylphosphatidylglycerol → Glycerol + Anteisoheptadecanoylcardiolipin (B. subtilis)  (cytosol)

24. GramNegativeBiomass auto biomass
   35.5403 H2O + 40.1102 ATP + 0.00309647 NAD + 0.00309647 NADP + 0.00309647 CoA + 0.00309647 FAD + 0.00309647 Pyridoxal phosphate + 0.00309647 S-Adenosyl-L-methionine + 0.219088 L-Glutamate + 0.00309647 Heme + 0.00309647 Mn2+ + 0.50987 Glycine + 0.00309647 Zn2+ + 0.427934 L-Alanine + 0.135407 GTP + 0.285438 L-Lysine + 0.200831 L-Aspartate + 0.00309647 GSH + 0.00309647 Sulfate + 0.246697 L-Arginine + 0.0841036 CTP + 0.219088 L-Glutamine + 0.179456 L-Serine + 0.00309647 TPP + 0.00309647 Cu2+ + 0.127801 L-Methionine + 0.0908319 UTP + 0.00309647 Ca2+ + 0.0472019 L-Tryptophan + 0.154519 L-Phenylalanine + 0.120677 L-Tyrosine + 0.0761465 L-Cysteine + 0.00309647 Tetrahydrofolate + 0.00309647 Cl- + 0.375389 L-Leucine + 0.022177 dATP + 0.00309647 Putrescine + 0.0792636 L-Histidine + 0.184355 L-Proline + 0.200831 L-Asparagine + 0.00309647 Co2+ + 0.352233 L-Valine + 0.211073 L-Threonine + 0.00309647 Calomide + 0.00309647 10-Formyltetrahydrofolate + 0.00309647 K+ + 0.00309647 Riboflavin + 0.00987069 dGTP + 0.00309647 Mg + 0.00309647 Spermidine + 0.241799 L-Isoleucine + 0.00309647 5-Methyltetrahydrofolate + 0.00987069 dCTP + 0.022177 TTP + 0.00309647 Siroheme + 0.0250106 Bactoprenyl diphosphate + 0.00309647 Fe2+ + 0.00309647 fe3 + 0.00309647 ACP + 0.00309647 2-Demethylmenaquinone 8 + 0.0250106 core oligosaccharide lipid A + 0.00309647 Menaquinone 8 + 0.010648 phosphatidylethanolamine dioctadecanoyl + 0.010648 Phosphatidylglycerol dioctadecanoyl + 0.00309647 Ubiquinone-8 + 0.0250106 Peptidoglycan polymer (n subunits) + 0.010648 Diisoheptadecanoylphosphatidylethanolamine + 0.010648 Dianteisoheptadecanoylphosphatidylethanolamine + 0.010648 Diisoheptadecanoylphosphatidylglycerol + 0.010648 Dianteisoheptadecanoylphosphatidylglycerol + 0.010648 Stearoylcardiolipin (B. subtilis) + 0.010648 Isoheptadecanoylcardiolipin (B. subtilis) + 0.010648 Anteisoheptadecanoylcardiolipin (B. subtilis) + Protein biosynthesis + DNA replication + RNA transcription → 40 ADP + 39.9969 Phosphate + 0.484613 PPi + 40 H+ + 0.00309647 Dimethylbenzimidazole + 0.00309647 Cobinamide + Biomass + 0.00309647 apo-ACP + 0.0250106 Peptidoglycan polymer (n-1 subunits)  (cytosol)

25. Peptidoglycan subunit synthesis
   Undecaprenyl-diphospho-N-acetylmuramoyl--N-acetylglucosamine-L-ala-D-glu-meso-2-6-diaminopimeloyl-D-ala-D-ala + Peptidoglycan polymer (n-1 subunits) ⇌ Bactoprenyl diphosphate + Peptidoglycan polymer (n subunits)  (cytosol)
   Genes: THA_RS03905

26. anteisoheptadecanoyl-CDPdiacylglycerol-serine O-phosphatidyltransferase, EC 2.7.8.8
   L-Serine + CDP-1,2-dianteisoheptadecanoylglycerol → CMP + 2 H+ + Dianteisoheptadecanoylphosphatidylserine  (cytosol)

27. anteisoheptadecanoyl-phosphatidylserine decarboxylase, EC 4.1.1.65
   2 H+ + Dianteisoheptadecanoylphosphatidylserine → CO2 + Dianteisoheptadecanoylphosphatidylethanolamine  (cytosol)

28. anteisoheptadecanoyl-glycerol-3-phosphate O-acyltransferase, EC 2.3.1.15
   Glycerol-3-phosphate + fa12coa → CoA + 1-anteisoheptadecanoyl-sn-glycerol 3-phosphate  (cytosol)
   Genes: THA_RS04735 and THA_RS04115

29. 12-methyl-tetra-decanoyl-ACP:[acyl-carrier-protein] transferase, EC 2.3.1.0
   CoA + 2 H+ + 12-methyl-tetra-decanoyl-ACP ⇌ fa4coa + ACP  (cytosol)
   Genes: THA_RS09040

30. anteisopentadecanoyl-glycerol-3-phosphate O-acyltransferase, EC 2.3.1.15
   Glycerol-3-phosphate + fa4coa → CoA + 1-anteisopentadecanoyl-sn-glycerol 3-phosphate  (cytosol)
   Genes: THA_RS04115 and THA_RS04735

31. anteisopentadecanoyl-1-acylglycerol-3-phosphate O-acyltransferase, EC 2.3.1.51
   fa4coa + 1-anteisopentadecanoyl-sn-glycerol 3-phosphate → CoA + H+ + 1,2-dianteisopentadecanoyl-sn-glycerol 3-phosphate  (cytosol)
   Genes: THA_RS07555 and THA_RS01835

32. anteisopentadecanoyl-phosphatidate cytidylyltransferase, EC 2.7.7.41
   CTP + 1,2-dianteisopentadecanoyl-sn-glycerol 3-phosphate ⇌ PPi + H+ + CDP-1,2-dianteisopentadecanoylglycerol  (cytosol)
   Genes: THA_RS08165

33. anteisopentadecanoyl-CDPdiacylglycerol:sn-glycerol-3-phosphate 3-phosphatidyltransferase, EC 2.7.8.5
   Glycerol-3-phosphate + CDP-1,2-dianteisopentadecanoylglycerol ⇌ CMP + Dianteisopentadecanoylphosphatidylglycerophosphate  (cytosol)
   Genes: THA_RS07355

34. anteisopentadecanoyl-Diacylglycerol kinase, EC 2.7.1.107
   ATP + 1,2-Dianteisopentadecanoyl-sn-glycerol ⇌ ADP + 1,2-dianteisopentadecanoyl-sn-glycerol 3-phosphate  (cytosol)
   Genes: THA_RS00470

35. 12-methyl-tridecanoyl-ACP:[acyl-carrier-protein] transferase, EC 2.3.1.0
   CoA + 2 H+ + 12-methyl-tridecanoyl-ACP ⇌ fa1coa + ACP  (cytosol)
   Genes: THA_RS09040

36. isotetradecanoyl-1-acylglycerol-3-phosphate O-acyltransferase, EC 2.3.1.51
   fa1coa + 1-isotetradecanoyl-sn-glycerol 3-phosphate → CoA + H+ + 1,2-diisotetradecanoyl-sn-glycerol 3-phosphate  (cytosol)
   Genes: THA_RS07555 and THA_RS01835

37. isotetradecanoyl-phosphatidate cytidylyltransferase, EC 2.7.7.41
   CTP + 1,2-diisotetradecanoyl-sn-glycerol 3-phosphate ⇌ PPi + H+ + CDP-1,2-diisotetradecanoylglycerol  (cytosol)
   Genes: THA_RS08165

38. isotetradecanoyl-CDPdiacylglycerol:sn-glycerol-3-phosphate 3-phosphatidyltransferase, EC 2.7.8.5
   Glycerol-3-phosphate + CDP-1,2-diisotetradecanoylglycerol ⇌ CMP + Diisotetradecanoylphosphatidylglycerophosphate  (cytosol)
   Genes: THA_RS07355

39. isotetradecanoyl-Diacylglycerol kinase, EC 2.7.1.107
   ATP + 1,2-Diisotetradecanoyl-sn-glycerol ⇌ ADP + 1,2-diisotetradecanoyl-sn-glycerol 3-phosphate  (cytosol)
   Genes: THA_RS00470

40. isotetradecanoyl-glycerol-3-phosphate O-acyltransferase, EC 2.3.1.15
   Glycerol-3-phosphate + fa1coa → CoA + 1-isotetradecanoyl-sn-glycerol 3-phosphate  (cytosol)
   Genes: THA_RS04735 and THA_RS04115

41. 15-methyl-hexa-decanoyl-ACP:[acyl-carrier-protein] transferase, EC 2.3.1.0
   CoA + 2 H+ + 15-methyl-hexa-decanoyl-ACP ⇌ fa11coa + ACP  (cytosol)
   Genes: THA_RS09040

42. isoheptadecanoyl-glycerol-3-phosphate O-acyltransferase, EC 2.3.1.15
   Glycerol-3-phosphate + fa11coa → CoA + 1-isoheptadecanoyl-sn-glycerol 3-phosphate  (cytosol)
   Genes: THA_RS04735 and THA_RS04115

43. isoheptadecanoyl-1-acylglycerol-3-phosphate O-acyltransferase, EC 2.3.1.51
   fa11coa + 1-isoheptadecanoyl-sn-glycerol 3-phosphate → CoA + H+ + 1,2-diisoheptadecanoyl-sn-glycerol 3-phosphate  (cytosol)
   Genes: THA_RS07555 and THA_RS01835

44. isoheptadecanoyl-Diacylglycerol kinase, EC 2.7.1.107
   ATP + 1,2-Diisoheptadecanoyl-sn-glycerol ⇌ ADP + 1,2-diisoheptadecanoyl-sn-glycerol 3-phosphate  (cytosol)
   Genes: THA_RS00470

45. isoheptadecanoyl-phosphatidate cytidylyltransferase, EC 2.7.7.41
   CTP + 1,2-diisoheptadecanoyl-sn-glycerol 3-phosphate ⇌ PPi + H+ + CDP-1,2-diisoheptadecanoylglycerol  (cytosol)
   Genes: THA_RS08165

46. isoheptadecanoyl-CDPdiacylglycerol:sn-glycerol-3-phosphate 3-phosphatidyltransferase, EC 2.7.8.5
   Glycerol-3-phosphate + CDP-1,2-diisoheptadecanoylglycerol ⇌ CMP + Diisoheptadecanoylphosphatidylglycerophosphate  (cytosol)
   Genes: THA_RS07355

47. isoheptadecanoyl-Phosphatidylglycerophosphate phosphohydrolase, EC 3.1.3.27
   H2O + Diisoheptadecanoylphosphatidylglycerophosphate → Phosphate + H+ + Diisoheptadecanoylphosphatidylglycerol  (cytosol)

48. isoheptadecanoyl-cardiolipin synthase
   2 Diisoheptadecanoylphosphatidylglycerol → Glycerol + Isoheptadecanoylcardiolipin (B. subtilis)  (cytosol)

49. isoheptadecanoyl-CDPdiacylglycerol-serine O-phosphatidyltransferase, EC 2.7.8.8
   L-Serine + CDP-1,2-diisoheptadecanoylglycerol → CMP + 2 H+ + Diisoheptadecanoylphosphatidylserine  (cytosol)

50. isoheptadecanoyl-phosphatidylserine decarboxylase, EC 4.1.1.65
   2 H+ + Diisoheptadecanoylphosphatidylserine → CO2 + Diisoheptadecanoylphosphatidylethanolamine  (cytosol)

51. 14-methyl-pentadecanoyl-ACP:[acyl-carrier-protein] transferase, EC 2.3.1.0
   CoA + 2 H+ + 14-methyl-pentadecanoyl-ACP ⇌ fa6coa + ACP  (cytosol)
   Genes: THA_RS09040

52. isohexadecanoyl-1-acylglycerol-3-phosphate O-acyltransferase, EC 2.3.1.51
   fa6coa + 1-isohexadecanoyl-sn-glycerol 3-phosphate → CoA + H+ + 1,2-diisohexadecanoyl-sn-glycerol 3-phosphate  (cytosol)
   Genes: THA_RS07555 and THA_RS01835

53. isohexadecanoyl-phosphatidate cytidylyltransferase, EC 2.7.7.41
   CTP + 1,2-diisohexadecanoyl-sn-glycerol 3-phosphate ⇌ PPi + H+ + CDP-1,2-diisohexadecanoylglycerol  (cytosol)
   Genes: THA_RS08165

54. isohexadecanoyl-CDPdiacylglycerol:sn-glycerol-3-phosphate 3-phosphatidyltransferase, EC 2.7.8.5
   Glycerol-3-phosphate + CDP-1,2-diisohexadecanoylglycerol ⇌ CMP + Diisohexadecanoylphosphatidylglycerophosphate  (cytosol)
   Genes: THA_RS07355

55. isohexadecanoyl-Diacylglycerol kinase, EC 2.7.1.107
   ATP + 1,2-Diisohexadecanoyl-sn-glycerol ⇌ ADP + 1,2-diisohexadecanoyl-sn-glycerol 3-phosphate  (cytosol)
   Genes: THA_RS00470

56. isohexadecanoyl-glycerol-3-phosphate O-acyltransferase, EC 2.3.1.15
   Glycerol-3-phosphate + fa6coa → CoA + 1-isohexadecanoyl-sn-glycerol 3-phosphate  (cytosol)
   Genes: THA_RS04115 and THA_RS04735

57. 3-methylbutanoyl-CoA:[acyl-carrier-protein] transferase, EC 2.3.1.0
   Isovaleryl-CoA + ACP ⇌ CoA + H+ + isovaleryl-ACP  (cytosol)
   Genes: THA_RS09040

58. 3-methylbutanoyl-ACP:malonyl-[acyl-carrier-protein] C-acyltransferase (decarboxylating), EC 2.3.1.0
   Malonyl-acyl-carrierprotein- + isovaleryl-ACP → CO2 + ACP + 5-methyl-3-oxo-hexanoyl-ACP  (cytosol)
   Genes: THA_RS09020

59. 5-methyl-3-oxo-hexanoyl-ACP:NADP+ oxidoreductase, EC 1.1.1.0
   NADPH + H+ + 5-methyl-3-oxo-hexanoyl-ACP ⇌ NADP + 5-methyl-3-hydroxy-hexanoyl-ACP  (cytosol)
   Genes: THA_RS00655

60. 5-methyl-3-hydroxy-hexanoyl-ACP hydro-lyase, EC 4.2.1.0
   5-methyl-3-hydroxy-hexanoyl-ACP → H2O + 5-methyl-trans-hex-2-enoyl-ACP  (cytosol)

61. 5-methyl-trans-hex-2-enoyl-ACP:NAD+ oxidoreductase (A-specific), EC 1.3.1.0
   NADH + H+ + 5-methyl-trans-hex-2-enoyl-ACP → NAD + 5-methyl-hexanoyl-ACP  (cytosol)

62. 5-methyl-hexanoyl-ACP:malonyl-[acyl-carrier-protein] C-acyltransferase (decarboxylating), EC 2.3.1.0
   Malonyl-acyl-carrierprotein- + 5-methyl-hexanoyl-ACP → CO2 + ACP + 7-methyl-3-oxo-octanoyl-ACP  (cytosol)
   Genes: THA_RS09020

63. 7-methyl-3-oxo-octanoyl-ACP:NADP+ oxidoreductase, EC 1.1.1.0
   NADPH + H+ + 7-methyl-3-oxo-octanoyl-ACP ⇌ NADP + 7-methyl-3-hydroxy-octanoyl-ACP  (cytosol)
   Genes: THA_RS00655

64. 7-methyl-3-hydroxy-octanoyl-ACP hydro-lyase, EC 4.2.1.0
   7-methyl-3-hydroxy-octanoyl-ACP → H2O + 7-methyl-trans-oct-2-enoyl-ACP  (cytosol)

65. 7-methyl-trans-oct-2-enoyl-ACP:NAD+ oxidoreductase (A-specific), EC 1.3.1.0
   NADH + H+ + 7-methyl-trans-oct-2-enoyl-ACP → NAD + 7-methyl-octanoyl-ACP  (cytosol)

66. 7-methyl-octanoyl-ACP:malonyl-[acyl-carrier-protein] C-acyltransferase (decarboxylating), EC 2.3.1.0
   Malonyl-acyl-carrierprotein- + 7-methyl-octanoyl-ACP → CO2 + ACP + 9-methyl-3-oxo-decanoyl-ACP  (cytosol)
   Genes: THA_RS09020

67. 9-methyl-3-oxo-decanoyl-ACP:NADP+ oxidoreductase, EC 1.1.1.0
   NADPH + H+ + 9-methyl-3-oxo-decanoyl-ACP ⇌ NADP + 9-methyl-3-hydroxy-decanoyl-ACP  (cytosol)
   Genes: THA_RS00655

68. 9-methyl-3-hydroxy-decanoyl-ACP hydro-lyase, EC 4.2.1.0
   9-methyl-3-hydroxy-decanoyl-ACP → H2O + 9-methyl-trans-dec-2-enoyl-ACP  (cytosol)

69. 9-methyl-trans-dec-2-enoyl-ACP:NAD+ oxidoreductase (A-specific), EC 1.3.1.0
   NADH + H+ + 9-methyl-trans-dec-2-enoyl-ACP → NAD + 9-methyl-decanoyl-ACP  (cytosol)

70. 9-methyl-decanoyl-ACP:malonyl-[acyl-carrier-protein] C-acyltransferase (decarboxylating), EC 2.3.1.0
   Malonyl-acyl-carrierprotein- + 9-methyl-decanoyl-ACP → CO2 + ACP + 11-methyl-3-oxo-dodecanoyl-ACP  (cytosol)
   Genes: THA_RS09020

71. 11-methyl-3-oxo-dodecanoyl-ACP:NADP+ oxidoreductase, EC 1.1.1.0
   NADPH + H+ + 11-methyl-3-oxo-dodecanoyl-ACP ⇌ NADP + 11-methyl-3-hydroxy-dodecanoyl-ACP  (cytosol)
   Genes: THA_RS00655

72. 11-methyl-3-hydroxy-dodecanoyl-ACP hydro-lyase, EC 4.2.1.0
   11-methyl-3-hydroxy-dodecanoyl-ACP → H2O + 11-methyl-trans-dodec-2-enoyl-ACP  (cytosol)

73. 11-methyl-trans-dodec-2-enoyl-ACP:NAD+ oxidoreductase (A-specific), EC 1.3.1.0
   NADH + H+ + 11-methyl-trans-dodec-2-enoyl-ACP → NAD + 11-methyl-dodecanoyl-ACP  (cytosol)

74. 11-methyl-dodecanoyl-ACP:malonyl-[acyl-carrier-protein] C-acyltransferase (decarboxylating), EC 2.3.1.0
   Malonyl-acyl-carrierprotein- + 11-methyl-dodecanoyl-ACP → CO2 + ACP + 13-methyl-3-oxo-tetra-decanoyl-ACP  (cytosol)
   Genes: THA_RS09020

75. 13-methyl-3-oxo-tetra-decanoyl-ACP:NADP+ oxidoreductase, EC 1.1.1.0
   NADPH + H+ + 13-methyl-3-oxo-tetra-decanoyl-ACP ⇌ NADP + 13-methyl-3-hydroxy-tetra-decanoyl-ACP  (cytosol)
   Genes: THA_RS00655

76. 13-methyl-3-hydroxy-tetra-decanoyl-ACP hydro-lyase, EC 4.2.1.0
   13-methyl-3-hydroxy-tetra-decanoyl-ACP → H2O + 13-methyl-trans-tetra-dec-2-enoyl-ACP  (cytosol)

77. 13-methyl-trans-tetra-dec-2-enoyl-ACP:NAD+ oxidoreductase (A-specific), EC 1.3.1.0
   NADH + H+ + 13-methyl-trans-tetra-dec-2-enoyl-ACP → NAD + 13-methyl-tetra-decanoyl-ACP  (cytosol)

78. 13-methyl-tetra-decanoyl-ACP:malonyl-[acyl-carrier-protein] C-acyltransferase (decarboxylating), EC 2.3.1.0
   Malonyl-acyl-carrierprotein- + 13-methyl-tetra-decanoyl-ACP → CO2 + ACP + 15-methyl-3-oxo-hexa-decanoyl-ACP  (cytosol)
   Genes: THA_RS09020

79. 15-methyl-3-oxo-hexa-decanoyl-ACP:NADP+ oxidoreductase, EC 1.1.1.0
   NADPH + H+ + 15-methyl-3-oxo-hexa-decanoyl-ACP ⇌ NADP + 15-methyl-3-hydroxy-hexa-decanoyl-ACP  (cytosol)
   Genes: THA_RS00655

80. 15-methyl-3-hydroxy-hexa-decanoyl-ACP hydro-lyase, EC 4.2.1.0
   15-methyl-3-hydroxy-hexa-decanoyl-ACP → H2O + 15-methyl-trans-hexa-dec-2-enoyl-ACP  (cytosol)

81. 15-methyl-trans-hexa-dec-2-enoyl-ACP:NAD+ oxidoreductase (A-specific), EC 1.3.1.0
   NADH + H+ + 15-methyl-trans-hexa-dec-2-enoyl-ACP → NAD + 15-methyl-hexa-decanoyl-ACP  (cytosol)

82. 4-methyl-3-oxo-pentanoyl-ACP:NADP+ oxidoreductase, EC 1.1.1.0
   NADPH + H+ + 4-methyl-3-oxo-pentanoyl-ACP ⇌ NADP + 4-methyl-3-hydroxy-pentanoyl-ACP  (cytosol)
   Genes: THA_RS00655

83. 4-methyl-3-oxo-hexanoyl-ACP:NADP+ oxidoreductase, EC 1.1.1.0
   NADPH + H+ + 4-methyl-3-oxo-hexanoyl-ACP ⇌ NADP + 4-methyl-3-hydroxy-hexanoyl-ACP  (cytosol)
   Genes: THA_RS00655

84. 4-methyl-3-hydroxy-hexanoyl-ACP hydro-lyase, EC 4.2.1.0
   4-methyl-3-hydroxy-hexanoyl-ACP → H2O + 4-methyl-trans-hex-2-enoyl-ACP  (cytosol)

85. 4-methyl-trans-hex-2-enoyl-ACP:NAD+ oxidoreductase (A-specific), EC 1.3.1.0
   NADH + H+ + 4-methyl-trans-hex-2-enoyl-ACP → NAD + 4-methyl-hexanoyl-ACP  (cytosol)

86. 4-methyl-hexanoyl-ACP:malonyl-[acyl-carrier-protein] C-acyltransferase (decarboxylating), EC 2.3.1.0
   Malonyl-acyl-carrierprotein- + 4-methyl-hexanoyl-ACP → CO2 + ACP + 6-methyl-3-oxo-octanoyl-ACP  (cytosol)
   Genes: THA_RS09020